One subsystem of Mada85 (Talon-Jost/SynCom), a genome-scale metabolic model of an organism or community that the file does not name: 3 reactions and 1 gene.

1. Isopentenyl-diphosphate delta3-delta2-isomerase, EC 5.3.3.2
   Isopentenyldiphosphate <=> DMAPP  (cytosol)

2. Geranyl-diphosphate:isopentenyl-diphosphate geranyltrans-transferase, EC 2.5.1.10
   Isopentenyldiphosphate + Geranyldiphosphate => PPi + H+ + Farnesyldiphosphate  (cytosol)
   Genes: gnl_DSMZ_unitig_0_quiver_consensus_472378_473292

3. Isopentenyl phosphate isomerase, EC 5.3.3.2
   Isopentenyl phosphate <=> DMAP  (cytosol)

Subsystem: all-trans-farnesol biosynthesis